# Metabolic pathways - Prosopis cineraria (part 7 of 14)
KEGG pathway pcin01100
Organism: Prosopis cineraria (Eukaryotes > Plants > Eudicots > Pea family)
Projected from a reference pathway through KEGG orthologs, so not all of it need apply to this organism.

Siroheme biosynthesis, glutamyl-tRNA => siroheme (module M00846, partly present):
(6) Uroporphyrinogen III <=> Precorrin 2. 2 S-Adenosyl-L-methionine + Uroporphyrinogen III <=> 2 S-Adenosyl-L-homocysteine + Precorrin 2 (R03194, EC 2.1.1.107). Catalysed by uroporphyrin-III C-methyltransferase: 129315606.
(7) Precorrin 2 <=> Sirohydrochlorin. Reaction R03947. No gene is listed for this step.
(8) Sirohydrochlorin <=> Siroheme. Siroheme + 2 H+ <=> Fe2+ + Sirohydrochlorin (R02864, EC 4.99.1.4). Catalysed by sirohydrochlorin ferrochelatase: 129296930, 129307296.

Adenine ribonucleotide degradation, AMP => Urate (module M00958, partly present):
(1) AMP <=> IMP. AMP + H2O <=> IMP + Ammonia (R00181, EC 3.5.4.6). Catalysed by AMP deaminase: 129288277, 129290462, 129300485, 129311062.
(2) IMP <=> Inosine. IMP + H2O <=> Inosine + Orthophosphate (R01126, EC 3.1.3.5). Catalysed by 5'/3'-nucleotidase: 129289595, 129290229, 129309077.
(3) From the substrate of step 1: AMP <=> Adenosine. AMP + H2O <=> Adenosine + Orthophosphate (R00183, EC 3.1.3.5). Catalysed by 5'/3'-nucleotidase: 129289595, 129290229, 129309077.
(4) Adenosine <=> Inosine. Reaction R01560. No gene is listed for this step.
(5) Inosine <=> Hypoxanthine. Reaction R01863. No gene is listed for this step.
(6) Hypoxanthine <=> Xanthine. Hypoxanthine + NAD+ + H2O <=> Xanthine + NADH + H+ (R01768, EC 1.17.1.4). Catalysed by xanthine dehydrogenase/oxidase: 129302376, 129311187. Alternatively: Hypoxanthine + Oxygen + H2O <=> Xanthine + Hydrogen peroxide (R01769, EC 1.17.3.2). Catalysed by xanthine dehydrogenase/oxidase: 129302376, 129311187.
(7) Xanthine <=> Urate. Xanthine + NAD+ + H2O <=> Urate + NADH + H+ (R02103, EC 1.17.1.4). Catalysed by xanthine dehydrogenase/oxidase: 129302376, 129311187. Alternatively: Xanthine + H2O + Oxygen <=> Urate + Hydrogen peroxide (R02107, EC 1.17.3.2). Catalysed by xanthine dehydrogenase/oxidase: 129302376, 129311187.

Ubiquinone biosynthesis, eukaryotes, 4-hydroxybenzoate + polyprenyl-PP => ubiquinone (module M00128, partly present):
(1) 4-Hydroxybenzoate + all-trans-Polyprenyl diphosphate <=> 4-Hydroxy-3-polyprenylbenzoate. all-trans-Polyprenyl diphosphate + 4-Hydroxybenzoate <=> 4-Hydroxy-3-polyprenylbenzoate + Diphosphate (R05000, EC 2.5.1.39). Catalysed by 4-hydroxybenzoate polyprenyltransferase: 129291417, 129299667, 129300174.
(2) 4-Hydroxy-3-polyprenylbenzoate <=> 3,4-Dihydroxy-5-polyprenylbenzoate. 4-Hydroxy-3-polyprenylbenzoate + 2 Reduced [2Fe-2S] ferredoxin + Oxygen + 2 H+ <=> 3,4-Dihydroxy-5-polyprenylbenzoate + 2 Oxidized [2Fe-2S] ferredoxin + H2O (R08770, EC 1.14.15.45). Catalysed by 4-hydroxy-3-polyprenylbenzoate 5-hydroxylase / 2-methoxy-6-polyprenylphenol 4-hydroxylase: 129309443.
(3) 3,4-Dihydroxy-5-polyprenylbenzoate <=> 3-Methoxy-4-hydroxy-5-polyprenylbenzoate. 3,4-Dihydroxy-5-polyprenylbenzoate + S-Adenosyl-L-methionine <=> 3-Methoxy-4-hydroxy-5-polyprenylbenzoate + S-Adenosyl-L-homocysteine (R08771, EC 2.1.1.114). Catalysed by polyprenyldihydroxybenzoate methyltransferase / 3-demethylubiquinol 3-O-methyltransferase: 129317036.
(4) 3-Methoxy-4-hydroxy-5-polyprenylbenzoate <=> 2-Polyprenyl-6-methoxyphenol. 3-Methoxy-4-hydroxy-5-polyprenylbenzoate <=> 2-Polyprenyl-6-methoxyphenol + CO2 (R08772, EC 4.1.1.130). Catalysed by 4-hydroxy-3-methoxy-5-polyprenylbenzoate decarboxylase: 129311734.
(5) 2-Polyprenyl-6-methoxyphenol <=> 2-Methoxy-6-all-trans-polyprenyl-1,4-benzoquinol. 2-Polyprenyl-6-methoxyphenol + 2 Reduced [2Fe-2S] ferredoxin + Oxygen + 2 H+ <=> 2-Methoxy-6-all-trans-polyprenyl-1,4-benzoquinol + 2 Oxidized [2Fe-2S] ferredoxin + H2O (R13426, EC 1.14.15.46). Catalysed by 4-hydroxy-3-polyprenylbenzoate 5-hydroxylase / 2-methoxy-6-polyprenylphenol 4-hydroxylase: 129309443.
(6) 2-Methoxy-6-all-trans-polyprenyl-1,4-benzoquinol <=> 5-Methoxy-2-methyl-3-(all-trans-polyprenyl)benzene-1,4-diol. S-Adenosyl-L-methionine + 2-Methoxy-6-all-trans-polyprenyl-1,4-benzoquinol <=> S-Adenosyl-L-homocysteine + 5-Methoxy-2-methyl-3-(all-trans-polyprenyl)benzene-1,4-diol (R09737, EC 2.1.1.201). Catalysed by 2-methoxy-6-polyprenyl-1,4-benzoquinol methylase: 129290489.
(7) 5-Methoxy-2-methyl-3-(all-trans-polyprenyl)benzene-1,4-diol => 2-Polyprenyl-3-methyl-6-methoxy-1,4-benzoquinone. Reaction R13456. No gene is listed for this step.
(8) 2-Polyprenyl-3-methyl-6-methoxy-1,4-benzoquinone <=> 2-Polyprenyl-3-methyl-5-hydroxy-6-methoxy-1,4-benzoquinone. Reaction R13408. No gene is listed for this step.
(9) 2-Polyprenyl-3-methyl-5-hydroxy-6-methoxy-1,4-benzoquinone <=> Ubiquinone. 2-Polyprenyl-3-methyl-5-hydroxy-6-methoxy-1,4-benzoquinone + S-Adenosyl-L-methionine <=> Ubiquinone + S-Adenosyl-L-homocysteine (R08781, EC 2.1.1.64). Catalysed by polyprenyldihydroxybenzoate methyltransferase / 3-demethylubiquinol 3-O-methyltransferase: 129317036.

Malonate semialdehyde pathway, propanoyl-CoA => acetyl-CoA (module M00013, partly present):
(1) Propanoyl-CoA <=> Propenoyl-CoA. Propanoyl-CoA + Oxygen <=> Propenoyl-CoA + Hydrogen peroxide (R12356, EC 1.3.3.6). Catalysed by acyl-CoA oxidase: 129288224, 129299287, 129299370, 129300708, 129301192, 129311640, 129316271, 129320698, 129321349.
(2) Propenoyl-CoA <=> 3-Hydroxypropionyl-CoA. 3-Hydroxypropionyl-CoA <=> Propenoyl-CoA + H2O (R03045, EC 4.2.1.17). Catalysed by enoyl-CoA hydratase: 129295189, 129307941.
(3) 3-Hydroxypropionyl-CoA <=> 3-Hydroxypropanoate. 3-Hydroxypropanoate + CoA <=> 3-Hydroxypropionyl-CoA + H2O (R03158, EC 3.1.2.4). Catalysed by 3-hydroxyisobutyryl-CoA hydrolase: 129288429, 129291002, 129292276, 129292410, 129293797, 129293814, 129295465, 129302277, 129303145, 129314110.
(4) 3-Hydroxypropanoate <=> 3-Oxopropanoate. 3-Hydroxypropanoate + NAD+ <=> 3-Oxopropanoate + NADH + H+ (R01608, EC 1.1.1.59). Catalysed by 3-hydroxyisobutyrate/3-hydroxypropionate dehydrogenase: 129285249.
(5) 3-Oxopropanoate <=> Acetyl-CoA. 3-Oxopropanoate + CoA + NAD+ <=> Acetyl-CoA + CO2 + NADH + H+ (R00705, EC 1.2.1.18, 1.2.1.27). Catalysed by malonate-semialdehyde dehydrogenase (acetylating) / methylmalonate-semialdehyde dehydrogenase: 129286717. Alternatively: 3-Oxopropanoate + CoA + NADP+ <=> Acetyl-CoA + CO2 + NADPH + H+ (R00706, EC 1.2.1.18). Catalysed by malonate-semialdehyde dehydrogenase (acetylating) / methylmalonate-semialdehyde dehydrogenase: 129286717.

Purine degradation, xanthine => urea (module M00546, partly present):
(1) Xanthine <=> Urate. Reaction R02103 (129302376, 129311187), as in step 7 of module M00958. Alternatively: Reaction R02107 (129302376, 129311187), as in step 7 of module M00958.
(2) Urate <=> 5-Hydroxyisourate. Urate + Oxygen + H2O <=> 5-Hydroxyisourate + Hydrogen peroxide (R02106, EC 1.7.3.3). Catalysed by urate oxidase: 129293432.
(3) 5-Hydroxyisourate <=> 5-Hydroxy-2-oxo-4-ureido-2,5-dihydro-1H-imidazole-5-carboxylate. 5-Hydroxyisourate + H2O <=> 5-Hydroxy-2-oxo-4-ureido-2,5-dihydro-1H-imidazole-5-carboxylate (R06601, EC 3.5.2.17). Catalysed by 5-hydroxyisourate hydrolase / 2-oxo-4-hydroxy-4-carboxy-5-ureidoimidazoline decarboxylase: 129288525; hydroxyisourate hydrolase: 129312721.
(4) 5-Hydroxy-2-oxo-4-ureido-2,5-dihydro-1H-imidazole-5-carboxylate <=> (S)-Allantoin. 5-Hydroxy-2-oxo-4-ureido-2,5-dihydro-1H-imidazole-5-carboxylate <=> (S)-Allantoin + CO2 (R06604, EC 4.1.1.97). Catalysed by 5-hydroxyisourate hydrolase / 2-oxo-4-hydroxy-4-carboxy-5-ureidoimidazoline decarboxylase: 129288525.
(5) (S)-Allantoin <=> Allantoate. (S)-Allantoin + H2O <=> Allantoate (R02425, EC 3.5.2.5). Catalysed by allantoinase: 129307162.
(6) Allantoate <=> Urea. Reaction R02422. No gene is listed for this step.

Ornithine-ammonia cycle (module M00978, partly present):
(1) Ammonia <=> L-Glutamine. ATP + L-Glutamate + Ammonia <=> ADP + Orthophosphate + L-Glutamine (R00253, EC 6.3.1.2). Catalysed by glutamine synthetase: 129292782, 129295483, 129297846, 129303149, 129309070, 129315802.
(2) L-Glutamine <=> Carbamoyl phosphate. 2 ATP + L-Glutamine + HCO3- + H2O <=> 2 ADP + Orthophosphate + L-Glutamate + Carbamoyl phosphate (R00575, EC 6.3.5.5). Catalysed by carbamoyl-phosphate synthase large subunit: 129315634; carbamoyl-phosphate synthase small subunit: 129307942.
(3) Carbamoyl phosphate <=> L-Citrulline. Reaction R01398 (129314828), as in step 1 of module M00844.
(4) L-Citrulline <=> N-(L-Arginino)succinate. Reaction R01954 (129304123, 129308797, 129309750), as in step 2 of module M00844.
(5) N-(L-Arginino)succinate <=> L-Arginine. Reaction R01086 (129303023), as in step 3 of module M00844.
(6) L-Arginine <=> CO2 + Ammonia. Reaction R13308. No gene is listed for this step.

Ascorbate biosynthesis, animals, glucose-1P => ascorbate (module M00129, partly present):
(1) D-Glucose 1-phosphate <=> UDP-glucose. Reaction R00289 (129299231, 129299938, 129303772, 129315530, 129318281, 129294265, 129304189, 129294112), as in step 1 of module M00854.
(2) UDP-glucose <=> UDP-glucuronate. Reaction R00286 (129306177, 129311376, 129320063, 129323045), as in step 1 of module M00997.
(3) UDP-glucuronate <=> beta-D-Glucuronoside. Reaction R01383. No gene is listed for this step.
(4) beta-D-Glucuronoside <=> D-Glucuronate. Reaction R01478. No gene is listed for this step.
(5) D-Glucuronate <=> L-Gulonate. L-Gulonate + NADP+ <=> D-Glucuronate + NADPH + H+ (R01481, EC 1.1.1.2). Catalysed by alcohol dehydrogenase (NADP+): 129290105, 129291139, 129291149, 129291195, 129291799.
(6) L-Gulonate <=> L-Gulono-1,4-lactone. Reaction R02933. No gene is listed for this step.
(7) L-Gulono-1,4-lactone => Ascorbate. L-Gulono-1,4-lactone + Oxygen <=> L-xylo-Hexulonolactone + Hydrogen peroxide (R03184, EC 1.1.3.8). Catalysed by L-gulonolactone oxidase: 129288659, 129289773, 129290337, 129290401, 129291580. Then: Ascorbate <=> L-xylo-Hexulonolactone (R00647). Non-enzymatic. Alternatively: L-Gulono-1,4-lactone + Oxygen <=> Ascorbate + Hydrogen peroxide (R10053, EC 1.1.3.8). Catalysed by L-gulonolactone oxidase: 129288659, 129289773, 129290337, 129290401, 129291580.

Pantothenate biosynthesis, valine/L-aspartate => pantothenate (module M00119, partly present):
(1) L-Valine <=> 3-Methyl-2-oxobutanoic acid. Reaction R01214 (129284959, 129306670, 129311848, 129318458, 129323065), as in step 5 of module M00019.
(2) 3-Methyl-2-oxobutanoic acid <=> 2-Dehydropantoate. 5,10-Methylenetetrahydrofolate + 3-Methyl-2-oxobutanoic acid + H2O <=> Tetrahydrofolate + 2-Dehydropantoate (R01226, EC 2.1.2.11). Catalysed by 3-methyl-2-oxobutanoate hydroxymethyltransferase: 129291426, 129298917.
(3) 2-Dehydropantoate <=> (R)-Pantoate. Reaction R02472. No gene is listed for this step.
(4) New starting compound: L-Aspartate <=> beta-Alanine. L-Aspartate <=> beta-Alanine + CO2 (R00489, EC 4.1.1.15). Catalysed by glutamate decarboxylase: 129289646, 129295212, 129303382, 129317074, 129322948.
(5) (R)-Pantoate + beta-Alanine <=> Pantothenate. ATP + (R)-Pantoate + beta-Alanine <=> AMP + Diphosphate + Pantothenate (R02473, EC 6.3.2.1). Catalysed by pantoate--beta-alanine ligase: 129291310.

Coenzyme A biosynthesis, pantothenate => CoA (module M00120, partly present):
(1) Pantothenate <=> D-4'-Phosphopantothenate. ATP + Pantothenate <=> ADP + D-4'-Phosphopantothenate (R03018, EC 2.7.1.33). Catalysed by type II pantothenate kinase: 129299361, 129300566, 129312120, 129322120.
(2) D-4'-Phosphopantothenate <=> (R)-4'-Phosphopantothenoyl-L-cysteine. ATP + D-4'-Phosphopantothenate + L-Cysteine <=> AMP + Diphosphate + (R)-4'-Phosphopantothenoyl-L-cysteine (R04230, EC 6.3.2.51). Catalysed by phosphopantothenate---cysteine ligase (ATP): 129317607.
(3) (R)-4'-Phosphopantothenoyl-L-cysteine <=> Pantetheine 4'-phosphate. (R)-4'-Phosphopantothenoyl-L-cysteine <=> Pantetheine 4'-phosphate + CO2 (R03269, EC 4.1.1.36). Catalysed by phosphopantothenoylcysteine decarboxylase: 129303642, 129311231.
(4) Pantetheine 4'-phosphate <=> Dephospho-CoA. ATP + Pantetheine 4'-phosphate <=> Diphosphate + Dephospho-CoA (R03035, EC 2.7.7.3). Catalysed by pantetheine-phosphate adenylyltransferase: 129321944.
(5) Dephospho-CoA <=> CoA. Reaction R00130. No gene is listed for this step.

beta-Oxidation, peroxisome, VLCFA (module M00861, partly present):
(1) (6Z,9Z,12Z,15Z,18Z,21Z)-Tetracosahexaenoyl-CoA => (2E,6Z,9Z,12Z,15Z,18Z,21Z)-Tetracosaheptaenoyl-CoA. (6Z,9Z,12Z,15Z,18Z,21Z)-Tetracosahexaenoyl-CoA + Oxygen <=> (2E,6Z,9Z,12Z,15Z,18Z,21Z)-Tetracosaheptaenoyl-CoA + Hydrogen peroxide (R07934, EC 1.3.3.6). Catalysed by acyl-CoA oxidase: 129288224, 129299287, 129299370, 129300708, 129301192, 129311640, 129316271, 129320698, 129321349.
(2) (2E,6Z,9Z,12Z,15Z,18Z,21Z)-Tetracosaheptaenoyl-CoA => (3R,6Z,9Z,12Z,15Z,18Z,21Z)-3-Hydroxytetracosahexaenoyl-CoA. Reaction R07935. No gene is listed for this step.
(3) (3R,6Z,9Z,12Z,15Z,18Z,21Z)-3-Hydroxytetracosahexaenoyl-CoA => (6Z,9Z,12Z,15Z,18Z,21Z)-3-Oxotetracosahexaenoyl-CoA. Reaction R07936. No gene is listed for this step.
(4) (6Z,9Z,12Z,15Z,18Z,21Z)-3-Oxotetracosahexaenoyl-CoA => (4Z,7Z,10Z,13Z,16Z,19Z)-Docosahexaenoyl-CoA. (4Z,7Z,10Z,13Z,16Z,19Z)-Docosahexaenoyl-CoA + Acetyl-CoA <=> CoA + (6Z,9Z,12Z,15Z,18Z,21Z)-3-Oxotetracosahexaenoyl-CoA (R07937, EC 2.3.1.16). Catalysed by acetyl-CoA acyltransferase 1: 129288724, 129298753, 129309056, 129322516.
(5) New starting compound: (6Z,9Z,12Z,15Z,18Z)-Tetracosapentaenoyl-CoA => (2E,6Z,9Z,12Z,15Z,18Z)-Tetracosahexaenoyl-CoA. (6Z,9Z,12Z,15Z,18Z)-Tetracosapentaenoyl-CoA + Oxygen <=> (2E,6Z,9Z,12Z,15Z,18Z)-Tetracosahexaenoyl-CoA + Hydrogen peroxide (R07950, EC 1.3.3.6). Catalysed by acyl-CoA oxidase: 129288224, 129299287, 129299370, 129300708, 129301192, 129311640, 129316271, 129320698, 129321349.
(6) (2E,6Z,9Z,12Z,15Z,18Z)-Tetracosahexaenoyl-CoA => (3R,6Z,9Z,12Z,15Z,18Z)-3-Hydroxytetracosapentaenoyl-CoA. Reaction R07951. No gene is listed for this step.
(7) (3R,6Z,9Z,12Z,15Z,18Z)-3-Hydroxytetracosapentaenoyl-CoA => (6Z,9Z,12Z,15Z,18Z)-3-Oxotetracosapentaenoyl-CoA. Reaction R07952. No gene is listed for this step.
(8) (6Z,9Z,12Z,15Z,18Z)-3-Oxotetracosapentaenoyl-CoA => (4Z,7Z,10Z,13Z,16Z)-Docosapentaenoyl-CoA. (4Z,7Z,10Z,13Z,16Z)-Docosapentaenoyl-CoA + Acetyl-CoA <=> CoA + (6Z,9Z,12Z,15Z,18Z)-3-Oxotetracosapentaenoyl-CoA (R07953, EC 2.3.1.16). Catalysed by acetyl-CoA acyltransferase 1: 129288724, 129298753, 129309056, 129322516.

Mugineic acid biosynthesis, methionine => 3-epihydroxymugineic acid (module M00953, partly present):
(1) L-Methionine <=> S-Adenosyl-L-methionine. Reaction R00177 (129304797, 129306420, 129309599, 129320616, 129322652), as in step 1 of module M00034.
(2) S-Adenosyl-L-methionine <=> Nicotianamine. 3 S-Adenosyl-L-methionine <=> 3 5'-Methylthioadenosine + Nicotianamine (R00075, EC 2.5.1.43). Catalysed by nicotianamine synthase: 129306734, 129314816, 129315568, 129317812.
(3) Nicotianamine <=> 3''-Deamino-3''-oxonicotianamine. Reaction R07277. No gene is listed for this step.
(4) 3''-Deamino-3''-oxonicotianamine <=> 2'-Deoxymugineic acid. 2'-Deoxymugineic acid + NAD+ <=> 3''-Deamino-3''-oxonicotianamine + NADH + H+ (R07141, EC 1.1.1.285). Catalysed by 3''-deamino-3''-oxonicotianamine reductase: 129313207, 129313217, 129313225, 129313242. Alternatively: 2'-Deoxymugineic acid + NADP+ <=> 3''-Deamino-3''-oxonicotianamine + NADPH + H+ (R07142, EC 1.1.1.285). Catalysed by 3''-deamino-3''-oxonicotianamine reductase: 129313207, 129313217, 129313225, 129313242.
(5) 2'-Deoxymugineic acid <=> Mugineic acid. Reaction R07185. No gene is listed for this step.
(6) Mugineic acid <=> 3-Epihydroxymugineic acid. Reaction R07186. No gene is listed for this step.
(7) From the product of step 4: 2'-Deoxymugineic acid <=> 3-Epihydroxy-2'-deoxymugineic acid. Reaction R07187. No gene is listed for this step.
(8) 3-Epihydroxy-2'-deoxymugineic acid <=> 3-Epihydroxymugineic acid. Reaction R12826. No gene is listed for this step.

Pantothenate biosynthesis, 2-oxoisovalerate/spermine => pantothenate (module M00913, partly present):
(1) 3-Methyl-2-oxobutanoic acid <=> 2-Dehydropantoate. Reaction R01226 (129291426, 129298917), as in step 2 of module M00119.
(2) 2-Dehydropantoate <=> (R)-Pantoate. Reaction R02472. No gene is listed for this step.
(3) New starting compound: Spermine <=> 3-Aminopropanal. Spermine + Oxygen + H2O <=> Spermidine + 3-Aminopropanal + Hydrogen peroxide (R09076, EC 1.5.3.16, 1.5.3.17). Catalysed by spermine oxidase: 129320492; polyamine oxidase: 129314316, 129316874; polyamine oxidase: 129296051, 129301525, 129303997, 129317176.
(4) 3-Aminopropanal <=> beta-Alanine. 3-Aminopropanal + NAD+ + H2O <=> beta-Alanine + NADH + H+ (R00904, EC 1.2.1.3). Catalysed by aldehyde dehydrogenase (NAD+): 129294340, 129309293, 129309318, 129311591, 129314260, 129316108, 129319400, 129320753, 129322396; aldehyde dehydrogenase family 7 member A1: 129309109.
(5) (R)-Pantoate + beta-Alanine <=> Pantothenate. Reaction R02473 (129291310), as in step 5 of module M00119.

Phenylalanine biosynthesis, chorismate => phenylpyruvate => phenylalanine (module M00024, partly present):
(1) Chorismate <=> Prephenate. Reaction R01715 (129296981, 129303196, 129309398, 129312018, 129318892), as in step 1 of module M00910.
(2) Prephenate <=> Phenylpyruvate. Prephenate <=> Phenylpyruvate + H2O + CO2 (R01373, EC 4.2.1.51, 4.2.1.91). Catalysed by arogenate/prephenate dehydratase: 129285004, 129286492, 129293136, 129298408, 129313460, 129314272, 129314539, 129314960.
(3) Phenylpyruvate <=> L-Phenylalanine. L-Phenylalanine + 2-Oxoglutarate <=> Phenylpyruvate + L-Glutamate (R00694, EC 2.6.1.1, 2.6.1.5). Catalysed by aspartate aminotransferase, chloroplastic: 129318201; tyrosine aminotransferase: 129312317, 129312928, 129313792, 129314505; aspartate aminotransferase, cytoplasmic: 129294138; aspartate aminotransferase, mitochondrial: 129290435, 129315769; bifunctional aspartate aminotransferase and glutamate/aspartate-prephenate aminotransferase: 129320331.

Methionine degradation (module M00035, partly present):
(1) L-Methionine <=> S-Adenosyl-L-methionine. Reaction R00177 (129304797, 129306420, 129309599, 129320616, 129322652), as in step 1 of module M00034.
(2) S-Adenosyl-L-methionine <=> S-Adenosyl-L-homocysteine. S-Adenosyl-L-methionine + DNA cytosine <=> S-Adenosyl-L-homocysteine + 5-Methylcytosine in DNA (R04858, EC 2.1.1.37). Catalysed by DNA (cytosine-5)-methyltransferase 1: 129291985, 129310880, 129319526; DNA (cytosine-5)-methyltransferase 3: 129306068.
(3) S-Adenosyl-L-homocysteine <=> L-Homocysteine. S-Adenosyl-L-homocysteine + H2O <=> Adenosine + L-Homocysteine (R00192, EC 3.13.2.1). Catalysed by adenosylhomocysteinase: 129301185, 129307723, 129319570, 129319577, 129320054, 129320376, 129320836, 129320847.
(4) L-Serine + L-Homocysteine <=> L-Cystathionine. Reaction R01290. No gene is listed for this step.

Inositol phosphate metabolism, PI=> PIP2 => Ins(1,4,5)P3 => Ins(1,3,4,5)P4 (module M00130, partly present):
(1) 1-Phosphatidyl-D-myo-inositol <=> 1-Phosphatidyl-1D-myo-inositol 4-phosphate. ATP + 1-Phosphatidyl-D-myo-inositol <=> ADP + 1-Phosphatidyl-1D-myo-inositol 4-phosphate (R03361, EC 2.7.1.67). Catalysed by phosphatidylinositol 4-kinase A: 129291972; phosphatidylinositol 4-kinase B: 129319917.
(2) 1-Phosphatidyl-1D-myo-inositol 4-phosphate <=> 1-Phosphatidyl-D-myo-inositol 4,5-bisphosphate. ATP + 1-Phosphatidyl-1D-myo-inositol 4-phosphate <=> ADP + 1-Phosphatidyl-D-myo-inositol 4,5-bisphosphate (R03469, EC 2.7.1.68). Catalysed by 1-phosphatidylinositol-4-phosphate 5-kinase: 129288354, 129294569, 129302895, 129304793, 129306071, 129307115, 129309730, 129314600, 129315555.
(3) 1-Phosphatidyl-D-myo-inositol 4,5-bisphosphate <=> D-myo-Inositol 1,4,5-trisphosphate. 1-Phosphatidyl-D-myo-inositol 4,5-bisphosphate + H2O <=> D-myo-Inositol 1,4,5-trisphosphate + 1,2-Diacyl-sn-glycerol (R03435, EC 3.1.4.11). Catalysed by phosphatidylinositol phospholipase C, delta: 129294451, 129298595, 129302494, 129303244, 129317907, 129317908.
(4) D-myo-Inositol 1,4,5-trisphosphate <=> 1D-myo-Inositol 1,3,4,5-tetrakisphosphate. Reaction R03433. No gene is listed for this step.

CMP-KDO biosynthesis, ribulose-5P => CMP-KDO (module M00063, partly present):
(1) D-Ribulose 5-phosphate <=> D-Arabinose 5-phosphate. D-Arabinose 5-phosphate <=> D-Ribulose 5-phosphate (R01530, EC 5.3.1.13). Catalysed by arabinose-5-phosphate isomerase: 129289439, 129298147, 129298387.
(2) D-Arabinose 5-phosphate <=> 3-Deoxy-D-manno-octulosonate 8-phosphate. 3-Deoxy-D-manno-octulosonate 8-phosphate + Orthophosphate <=> Phosphoenolpyruvate + D-Arabinose 5-phosphate + H2O (R03254, EC 2.5.1.55). Catalysed by 2-dehydro-3-deoxyphosphooctonate aldolase (KDO 8-P synthase): 129299183, 129321548.
(3) 3-Deoxy-D-manno-octulosonate 8-phosphate <=> 3-Deoxy-D-manno-octulosonate. Reaction R03350. No gene is listed for this step.
(4) 3-Deoxy-D-manno-octulosonate <=> CMP-3-deoxy-D-manno-octulosonate. CTP + 3-Deoxy-D-manno-octulosonate <=> Diphosphate + CMP-3-deoxy-D-manno-octulosonate (R03351, EC 2.7.7.38). Catalysed by 3-deoxy-manno-octulosonate cytidylyltransferase (CMP-KDO synthetase): 129315811.

Isoleucine biosynthesis, pyruvate => 2-oxobutanoate (module M00535, partly present):
(1) Pyruvate <=> (R)-2-Methylmalate. Reaction R07399. No gene is listed for this step.
(2) (R)-2-Methylmalate <=> 2-Methylmaleate. (R)-2-Methylmalate <=> 2-Methylmaleate + H2O (R03896, EC 4.2.1.35). Catalysed by 3-isopropylmalate/(R)-2-methylmalate dehydratase large subunit: 129308700, 129309652; 3-isopropylmalate/(R)-2-methylmalate dehydratase small subunit: 129321735.
(3) 2-Methylmaleate <=> D-erythro-3-Methylmalate. 2-Methylmaleate + H2O <=> D-erythro-3-Methylmalate (R03898, EC 4.2.1.35). Catalysed by 3-isopropylmalate/(R)-2-methylmalate dehydratase large subunit: 129308700, 129309652; 3-isopropylmalate/(R)-2-methylmalate dehydratase small subunit: 129321735.
(4) D-erythro-3-Methylmalate <=> 2-Oxobutanoate. 2-Oxobutanoate + CO2 + NADH + H+ <=> D-erythro-3-Methylmalate + NAD+ (R00994, EC 1.1.1.85). Catalysed by 3-isopropylmalate dehydrogenase: 129290129.

Galactose degradation, Leloir pathway, galactose => alpha-D-glucose-1P (module M00632, partly present):
(1) D-Galactose <=> alpha-D-Galactose (R10619, EC 5.1.3.3). Catalysed by aldose 1-epimerase: 129293361, 129299178, 129306867, 129307897, 129310952, 129312558.
(2) alpha-D-Galactose <=> alpha-D-Galactose 1-phosphate. Reaction R01092. No gene is listed for this step.
(3) alpha-D-Galactose 1-phosphate + UDP-glucose <=> UDP-alpha-D-galactose + D-Glucose 1-phosphate. UDP-glucose + alpha-D-Galactose 1-phosphate <=> D-Glucose 1-phosphate + UDP-alpha-D-galactose (R00955, EC 2.7.7.12). Catalysed by UDPglucose--hexose-1-phosphate uridylyltransferase: 129306376.
(4) UDP-alpha-D-galactose <=> UDP-glucose. UDP-glucose <=> UDP-alpha-D-galactose (R00291, EC 5.1.3.2). Catalysed by UDP-glucose 4-epimerase: 129285351, 129305804, 129311711, 129320351, 129321243, 129323010.

Keratan sulfate degradation (module M00079, partly present):
(1) Keratan sulfate <=> (Gal)2 (GlcNAc)2 (S)3. Reaction R07805. No gene is listed for this step.
(2) (Gal)2 (GlcNAc)2 (S)3 <=> (Gal)2 (GlcNAc)2 (S)2. Reaction R07806. No gene is listed for this step.
(3) (Gal)2 (GlcNAc)2 (S)2 <=> (Gal)1 (GlcNAc)2 (S)2. G01977 + H2O <=> G13073 + D-Galactose (R07807, EC 3.2.1.23). Catalysed by beta-galactosidase: 129288419.
(4) (Gal)1 (GlcNAc)2 (S)2 <=> (Gal)1 (GlcNAc)2 (S)1. Reaction R07808. No gene is listed for this step.
(5) (Gal)1 (GlcNAc)2 (S)1 <=> (Gal)1 (GlcNAc)1 (S)1. G13074 + H2O <=> G01391 + N-Acetyl-D-glucosamine (R07809, EC 3.2.1.52). Catalysed by hexosaminidase: 129296711, 129299990, 129314141, 129317295.
* Alternative to steps 4-5: (Gal)1 (GlcNAc)2 (S)2 <=> (Gal)1 (GlcNAc)1 (S)1. G13073 + H2O <=> G01391 + N-Acetyl-D-glucosamine 6-sulfate (R07810, EC 3.2.1.52). Catalysed by hexosaminidase: 129296711, 129299990, 129314141, 129317295.

Betaine degradation, bacteria, betaine => pyruvate (module M00975, partly present):
(1) Betaine <=> N,N-Dimethylglycine. Reaction R13016. No gene is listed for this step.
(2) N,N-Dimethylglycine <=> Sarcosine. Reaction R01564 or R01565 or R13028. No gene is listed for this step.
(3) Sarcosine <=> Glycine. Sarcosine + H2O + Oxygen <=> Glycine + Formaldehyde + Hydrogen peroxide (R00610, EC 1.5.3.1). Catalysed by sarcosine oxidase / L-pipecolate oxidase: 129297432, 129300789, 129303376.
(4) Glycine <=> L-Serine. Reaction R00945 (129285832, 129292515, 129294304, 129299159, 129303602, 129305954, 129307721, 129320785, 129322824), as in step 6 of module M00532.
(5) L-Serine <=> Pyruvate. L-Serine <=> Pyruvate + Ammonia (R00220, EC 4.3.1.19). Catalysed by threonine dehydratase: 129294627, 129307326.

Melatonin biosynthesis, plants, tryptophan => serotonin => melatonin (module M00936, partly present):
(1) L-Tryptophan <=> Tryptamine. L-Tryptophan <=> Tryptamine + CO2 (R00685, EC 4.1.1.105, 4.1.1.28). Catalysed by aromatic-L-amino-acid/L-tryptophan decarboxylase: 129288978, 129304604.
(2) Tryptamine <=> Serotonin. Reaction R12659. No gene is listed for this step.
(3) Serotonin <=> N-Acetylserotonin. Acetyl-CoA + Serotonin <=> CoA + N-Acetylserotonin (R02911, EC 2.3.1.87). Catalysed by aralkylamine N-acetyltransferase: 129287640, 129322998.
(4) N-Acetylserotonin <=> Melatonin. S-Adenosyl-L-methionine + N-Acetylserotonin <=> S-Adenosyl-L-homocysteine + Melatonin (R03130, EC 2.1.1.4). Catalysed by caffeic acid 3-O-methyltransferase / acetylserotonin O-methyltransferase / flavone 3'-O-methyltransferase: 129288030, 129288417, 129303975, 129304011, 129304160, 129313942, 129313943, 129314378; acetylserotonin O-methyltransferase, plant: 129284765, 129295765, 129306357, 129308231, 129313494, 129313692, 129314315, 129315103.

Phosphatidylcholine (PC) biosynthesis, choline => PC (module M00090, partly present):
(1) Choline <=> Choline phosphate. ATP + Choline <=> ADP + Choline phosphate (R01021, EC 2.7.1.32). Catalysed by choline/ethanolamine kinase: 129284837, 129293770, 129296265, 129312925, 129315261.
(2) Choline phosphate <=> CDP-choline. CTP + Choline phosphate <=> Diphosphate + CDP-choline (R01890, EC 2.7.7.15). Catalysed by choline-phosphate cytidylyltransferase: 129286015, 129298477, 129318398.
(3) CDP-choline <=> Phosphatidylcholine. Reaction R01321. No gene is listed for this step.

Phosphatidylethanolamine (PE) biosynthesis, PA => PS => PE (module M00093, partly present):
(1) Phosphatidate <=> CDP-diacylglycerol. CTP + Phosphatidate <=> Diphosphate + CDP-diacylglycerol (R01799, EC 2.7.7.41). Catalysed by phosphatidate cytidylyltransferase: 129285935, 129289583, 129306975, 129317622.
(2) CDP-diacylglycerol <=> Phosphatidylserine. Reaction R01800. No gene is listed for this step.
(3) Phosphatidylserine <=> Phosphatidylethanolamine. Phosphatidylserine <=> Phosphatidylethanolamine + CO2 (R02055, EC 4.1.1.65). Catalysed by phosphatidylserine decarboxylase: 129285534, 129322234.

Glycogen degradation, glycogen => glucose-6P (module M00855, partly present):
(1) Starch <=> D-Glucose 1-phosphate. Starch + Orthophosphate <=> Amylose + D-Glucose 1-phosphate (R02111, EC 2.4.1.1). Catalysed by glycogen phosphorylase: 129304873, 129310916, 129318626; 4-alpha-glucanotransferase: 129304852, 129320089.
(2) D-Glucose 1-phosphate <=> D-Glucose 6-phosphate (R08639, EC 5.4.2.2). Catalysed by phosphoglucomutase: 129301575, 129306839, 129311357.

GPI-anchor remodeling (module M00983, partly present):
(1) C22970 <=> C22971. C22970 + H2O <=> C22971 + Hexadecanoic acid (R13398, EC 3.-.-.-). Catalysed by GPI inositol-deacylase: 129305762.
(2) C22971 <=> C22963. C22971 + H2O <=> C22963 + Ethanolamine phosphate (R13399, EC 3.1.-.-). Catalysed by ethanolamine phosphate phosphodiesterase: 129288798, 129296487.
(3) C22963 <=> C22964. Reaction R13394. No gene is listed for this step.
(4) C22964 <=> C22965. Reaction R13396. No gene is listed for this step.

Further reactions:
* trans-Hex-2-enoyl-CoA <=> Hexanoyl-CoA. trans-Hex-2-enoyl-CoA + NADPH + H+ <=> Hexanoyl-CoA + NADP+ (R06985, EC 1.3.1.38). Catalysed by mitochondrial enoyl-[acyl-carrier protein] reductase / trans-2-enoyl-CoA reductase: 129314944.
* trans-Oct-2-enoyl-CoA <=> Octanoyl-CoA. Octanoyl-CoA + NADP+ <=> trans-Oct-2-enoyl-CoA + NADPH + H+ (R03776, EC 1.3.1.38). Catalysed by mitochondrial enoyl-[acyl-carrier protein] reductase / trans-2-enoyl-CoA reductase: 129314944.
* trans-Dec-2-enoyl-CoA <=> Decanoyl-CoA. Decanoyl-CoA + NADP+ <=> trans-Dec-2-enoyl-CoA + NADPH + H+ (R04753, EC 1.3.1.38). Catalysed by mitochondrial enoyl-[acyl-carrier protein] reductase / trans-2-enoyl-CoA reductase: 129314944.
* 2-trans-Dodecenoyl-CoA <=> Lauroyl-CoA. Lauroyl-CoA + NADP+ <=> 2-trans-Dodecenoyl-CoA + NADPH + H+ (R03856, EC 1.3.1.38). Catalysed by mitochondrial enoyl-[acyl-carrier protein] reductase / trans-2-enoyl-CoA reductase: 129314944.
* trans-Tetradec-2-enoyl-CoA <=> Tetradecanoyl-CoA. Tetradecanoyl-CoA + NADP+ <=> trans-Tetradec-2-enoyl-CoA + NADPH + H+ (R03989, EC 1.3.1.38). Catalysed by mitochondrial enoyl-[acyl-carrier protein] reductase / trans-2-enoyl-CoA reductase: 129314944.
* trans-Hexadec-2-enoyl-CoA <=> Palmitoyl-CoA. Palmitoyl-CoA + NADP+ <=> trans-Hexadec-2-enoyl-CoA + NADPH + H+ (R01278, EC 1.3.1.38). Catalysed by mitochondrial enoyl-[acyl-carrier protein] reductase / trans-2-enoyl-CoA reductase: 129314944.
* Zymosterol <=> Fecosterol. S-Adenosyl-L-methionine + Zymosterol <=> S-Adenosyl-L-homocysteine + Fecosterol (R04427, EC 2.1.1.41). Catalysed by sterol 24-C-methyltransferase: 129296047, 129315800.
* Succinate semialdehyde <=> 4-Hydroxybutanoic acid. 4-Hydroxybutanoic acid + NADP+ <=> Succinate semialdehyde + H+ + NADPH (R09281, EC 1.1.1.-). Catalysed by glyoxylate/succinic semialdehyde reductase: 129288344, 129290550, 129290592.
* Vindoline + Catharanthine <=> 3',4'-Anhydrovinblastine (R05858). Catalysed by peroxidase PRX1: 129293235, 129320079.
